# Biosynthesis of secondary metabolites - Sporosarcina sp. Te-1 (part 2 of 2)
KEGG pathway spoo01110
Organism: Sporosarcina sp. Te-1 (Prokaryotes > Bacteria > Bacilli > Sporosarcina)
Projected from a reference pathway through KEGG orthologs, so not all of it need apply to this organism.

## Further reactions
  L-Arogenate <=> L-Phenylalanine. L-Arogenate <=> L-Phenylalanine + H2O + CO2 (R00691, EC 4.2.1.51). Catalysed by prephenate dehydratase: pheA.
  trans,trans-Farnesyl diphosphate <=> di-trans,poly-cis-Undecaprenyl diphosphate. trans,trans-Farnesyl diphosphate + 8 Isopentenyl diphosphate <=> di-trans,poly-cis-Undecaprenyl diphosphate + 8 Diphosphate (R06447, EC 2.5.1.31). Catalysed by undecaprenyl diphosphate synthase: J3U78_05615, uppS (J3U78_10505).
  trans,trans-Farnesyl diphosphate <=> all-trans-Heptaprenyl diphosphate. trans,trans-Farnesyl diphosphate + 4 Isopentenyl diphosphate <=> all-trans-Heptaprenyl diphosphate + 4 Diphosphate (R09247, EC 2.5.1.30). Catalysed by heptaprenyl diphosphate synthase component 1: J3U78_04995; heptaprenyl diphosphate synthase component 2: J3U78_04985.
  Acyl-carrier protein + Malonyl-CoA <=> Malonyl-[acyl-carrier protein]. Malonyl-CoA + Acyl-carrier protein <=> CoA + Malonyl-[acyl-carrier protein] (R01626, EC 2.3.1.39). Catalysed by [acyl-carrier-protein] S-malonyltransferase: fabD (J3U78_05940).
  Acetyl-CoA <=> Malonyl-CoA. ATP + Acetyl-CoA + HCO3- <=> ADP + Orthophosphate + Malonyl-CoA (R00742, EC 6.4.1.2). Catalysed by acetyl-CoA carboxylase, biotin carboxylase subunit: accC (J3U78_02385), J3U78_06270; acetyl-CoA carboxylase carboxyl transferase subunit alpha: J3U78_00775; acetyl-CoA carboxylase carboxyl transferase subunit beta: J3U78_00770; acetyl-CoA carboxylase biotin carboxyl carrier protein: accB (J3U78_02380), J3U78_06265.
  Acetate <=> Acetyl-CoA. ATP + Acetate + CoA <=> AMP + Diphosphate + Acetyl-CoA (R00235, EC 6.2.1.1). Catalysed by acetyl-CoA synthetase: acsA (J3U78_00540), J3U78_00680.
  Propanoyl-CoA + Acetyl-CoA <=> 2-Methylacetoacetyl-CoA. Propanoyl-CoA + Acetyl-CoA <=> CoA + 2-Methylacetoacetyl-CoA (R00927, EC 2.3.1.16). Catalysed by acetyl-CoA acyltransferase: J3U78_08230, J3U78_16945.
  Acetaldehyde <=> Acetate. Acetaldehyde + NADP+ + H2O <=> Acetate + NADPH + H+ (R00711, EC 1.2.1.-). Catalysed by aldehyde dehydrogenase: J3U78_13755.
  Malonyl-CoA <=> Dodecanoyl-[acyl-carrier protein]. Malonyl-CoA + Acetyl-CoA <=> Dodecanoyl-[acyl-carrier protein] (R11671). Catalysed by 3-oxoacyl-[acyl-carrier protein] reductase: J3U78_02665, J3U78_05455, fabG (J3U78_05935), fabG (J3U78_14135), J3U78_20520; enoyl-[acyl-carrier protein] reductase I: J3U78_07315; [acyl-carrier-protein] S-malonyltransferase: fabD.
  L-Aspartate <=> Oxaloacetate. L-Aspartate + 2-Oxoglutarate <=> Oxaloacetate + L-Glutamate (R00355, EC 2.6.1.1). Catalysed by aspartate aminotransferase: J3U78_04845.
  Oxaloacetate <=> Phosphoenolpyruvate. ATP + Oxaloacetate <=> ADP + Phosphoenolpyruvate + CO2 (R00341, EC 4.1.1.49). Catalysed by phosphoenolpyruvate carboxykinase (ATP): pckA (J3U78_07620).
  sn-Glycerol 1-phosphate <=> Heptaprenylglyceryl phosphate. sn-Glycerol 1-phosphate + all-trans-Heptaprenyl diphosphate <=> Heptaprenylglyceryl phosphate + Diphosphate (R12699, EC 2.5.1.-). Catalysed by heptaprenylglyceryl phosphate synthase: J3U78_09980.
  Heptaprenylglycerol <=> Diacetylheptaprenylglycerol. Heptaprenylglycerol + 2 Acetyl-CoA <=> Diacetylheptaprenylglycerol + 2 CoA (R12701, EC 2.3.1.-). Catalysed by heptaprenylglycerol acetyltransferase: J3U78_08680.
  Pyruvate <=> Phosphoenolpyruvate. ATP + Pyruvate <=> ADP + Phosphoenolpyruvate (R00200, EC 2.7.1.40). Catalysed by pyruvate kinase: pyk (J3U78_00785).
  Pyruvate <=> Acetyl-CoA. Pyruvate + CoA + NAD+ <=> Acetyl-CoA + CO2 + NADH + H+ (R00209, EC 1.2.1.104). Catalysed by pyruvate dehydrogenase E1 component subunit alpha: pdhA (J3U78_06515); pyruvate dehydrogenase E1 component subunit beta: J3U78_06510; dihydrolipoyl dehydrogenase: lpdA; pyruvate dehydrogenase E2 component (dihydrolipoyllysine-residue acetyltransferase): J3U78_06505.
  L-Tyrosine <=> 3-(4-Hydroxyphenyl)pyruvate. L-Tyrosine + 2-Oxoglutarate <=> 3-(4-Hydroxyphenyl)pyruvate + L-Glutamate (R00734, EC 2.6.1.1, 2.6.1.9). Catalysed by aspartate aminotransferase: J3U78_04845; histidinol-phosphate aminotransferase: J3U78_00080, J3U78_04955.
  Dimethylallyl diphosphate <=> tRNA containing 6-isopentenyladenosine. Dimethylallyl diphosphate + tRNA adenine <=> Diphosphate + tRNA containing 6-isopentenyladenosine (R01122, EC 2.5.1.75). Catalysed by tRNA dimethylallyltransferase: miaA (J3U78_05370).
  Dimethylallyl diphosphate <=> 1-Hydroxy-2-methyl-2-butenyl 4-diphosphate. Dimethylallyl diphosphate + 2 Oxidized ferredoxin + H2O <=> 1-Hydroxy-2-methyl-2-butenyl 4-diphosphate + 2 Reduced ferredoxin + 2 H+ (R08210, EC 1.17.7.4). Catalysed by 4-hydroxy-3-methylbut-2-en-1-yl diphosphate reductase: J3U78_02125.
  Menaquinone <=> Menaquinol. Menaquinone + H+ + NADH <=> Menaquinol + NAD+ (R02964, EC 1.6.5.2). Catalysed by NAD(P)H dehydrogenase (quinone): wrbA (J3U78_13815).
  Phylloquinol <=> Phylloquinone. Phylloquinone + NADH + H+ <=> Phylloquinol + NAD+ (R03816, EC 1.6.5.2). Catalysed by NAD(P)H dehydrogenase (quinone): wrbA.
  L-Valine <=> 3-Methyl-2-oxobutanoic acid. L-Valine + H2O + NAD+ <=> 3-Methyl-2-oxobutanoic acid + Ammonia + NADH + H+ (R01434, EC 1.4.1.9). Catalysed by leucine dehydrogenase: bcd (J3U78_02475).
  L-Isoleucine <=> (S)-3-Methyl-2-oxopentanoic acid. L-Isoleucine + NAD+ + H2O <=> (S)-3-Methyl-2-oxopentanoic acid + Ammonia + NADH + H+ (R02196, EC 1.4.1.9). Catalysed by leucine dehydrogenase: bcd.
  2-Oxoglutarate <=> Succinyl-CoA. 2-Oxoglutarate + CoA + NAD+ <=> Succinyl-CoA + CO2 + NADH + H+ (R08549, EC 1.2.1.105). Catalysed by 2-oxoglutarate dehydrogenase E1 component: J3U78_04035; dihydrolipoyl dehydrogenase: lpdA; 2-oxoglutarate dehydrogenase E2 component (dihydrolipoamide succinyltransferase): odhB (J3U78_04040).
  L-Glutamate <=> N-Acetyl-L-glutamate. Acetyl-CoA + L-Glutamate <=> CoA + N-Acetyl-L-glutamate (R00259, EC 2.3.1.1). Catalysed by glutamate N-acetyltransferase / amino-acid N-acetyltransferase: argJ (J3U78_07305).
  N-Acetyl-L-glutamate <=> N-Acetyl-L-glutamate 5-phosphate. ATP + N-Acetyl-L-glutamate <=> ADP + N-Acetyl-L-glutamate 5-phosphate (R02649, EC 2.7.2.8). Catalysed by acetylglutamate kinase: argB (J3U78_07300).
  Uroporphyrinogen I <=> Coproporphyrinogen I. Uroporphyrinogen I <=> Coproporphyrinogen I + 4 CO2 (R04972, EC 4.1.1.37). Catalysed by uroporphyrinogen decarboxylase: hemE.
  Coproporphyrinogen III <=> Coproporphyrin III. Coproporphyrinogen III + 3 Oxygen <=> Coproporphyrin III + 3 Hydrogen peroxide (R04178, EC 1.3.3.15). Catalysed by protoporphyrinogen/coproporphyrinogen III oxidase: hemY.
  Heme <=> Heme O. Heme + H2O + trans,trans-Farnesyl diphosphate <=> Heme O + Diphosphate (R07411, EC 2.5.1.141). Catalysed by heme o synthase: J3U78_06415, J3U78_07180.
  Heme O <=> Heme A. Heme O + H2O + 2 Acceptor <=> Heme A + 2 Reduced acceptor (R07412, EC 1.17.99.9). Catalysed by heme a synthase: J3U78_06420.
  Heme <=> Biliverdin-IX-delta. Heme + 3 Reduced acceptor + 3 Oxygen <=> Biliverdin-IX-delta + CO + Fe2+ + 3 Acceptor + 3 H2O (R11816, EC 1.14.99.58). Catalysed by heme oxygenase (biliverdin-IX-beta and delta-forming): J3U78_10810.
  3-Phospho-D-glycerate <=> 3-Phospho-D-glyceroyl phosphate. ATP + 3-Phospho-D-glycerate <=> ADP + 3-Phospho-D-glyceroyl phosphate (R01512, EC 2.7.2.3). Catalysed by phosphoglycerate kinase: J3U78_08605.
  3-Phospho-D-glycerate <=> 3-Phosphonooxypyruvate. 3-Phospho-D-glycerate + NAD+ <=> 3-Phosphonooxypyruvate + NADH + H+ (R01513, EC 1.1.1.95). Catalysed by D-3-phosphoglycerate dehydrogenase / 2-oxoglutarate reductase: J3U78_21600.
  L-Serine <=> Pyruvate. L-Serine <=> Pyruvate + Ammonia (R00220, EC 4.3.1.17, 4.3.1.19). Catalysed by L-serine dehydratase: sdaAA (J3U78_05960), sdaAB (J3U78_05965); threonine dehydratase: ilvA (J3U78_03845).
  L-Serine <=> O-Phospho-L-serine. O-Phospho-L-serine + H2O <=> L-Serine + Orthophosphate (R00582, EC 3.1.3.3). Catalysed by phosphoserine phosphatase: J3U78_21595.
  L-Cystathionine <=> L-Cysteine. L-Cystathionine + H2O <=> L-Cysteine + Ammonia + 2-Oxobutanoate (R01001, EC 4.4.1.1). Catalysed by cystathionine gamma-lyase / homocysteine desulfhydrase: J3U78_10515.
  L-Cystathionine <=> L-Homocysteine. L-Cystathionine + H2O <=> L-Homocysteine + Ammonia + Pyruvate (R01286, EC 4.4.1.13). Catalysed by cysteine-S-conjugate beta-lyase: J3U78_07880.
  L-Homocysteine <=> L-Methionine. 5-Methyltetrahydrofolate + L-Homocysteine <=> Tetrahydrofolate + L-Methionine (R00946, EC 2.1.1.13). Catalysed by 5-methyltetrahydrofolate--homocysteine methyltransferase: metH (J3U78_13695); methionine synthase / methylenetetrahydrofolate reductase (NADH): J3U78_13690.
  2-(2'-Methylthio)ethylmalic acid <=> 3-(2'-Methylthio)ethylmalic acid (R08620, EC 4.2.1.170). Catalysed by 3-isopropylmalate/(R)-2-methylmalate dehydratase large subunit: leuC.
  2-Oxo-5-methylthiopentanoic acid <=> Homomethionine. 2-Oxo-5-methylthiopentanoic acid + L-Amino acid <=> Homomethionine + 2-Oxo acid (R08622, EC 2.6.1.-). Catalysed by branched-chain amino acid aminotransferase: J3U78_04555, J3U78_05275.
  L-Homocysteine <=> L-Methionine. 5-Methyltetrahydropteroyltri-L-glutamate + L-Homocysteine <=> Tetrahydropteroyltri-L-glutamate + L-Methionine (R04405, EC 2.1.1.14). Catalysed by 5-methyltetrahydropteroyltriglutamate--homocysteine methyltransferase: metE (J3U78_17110).
  D-Glycerate <=> 2-Phospho-D-glycerate. D-Glycerate + ATP <=> 2-Phospho-D-glycerate + ADP (R08572, EC 2.7.1.165). Catalysed by glycerate 2-kinase: J3U78_17045.
  2-Phospho-D-glycerate <=> Phosphoenolpyruvate. 2-Phospho-D-glycerate <=> Phosphoenolpyruvate + H2O (R00658, EC 4.2.1.11). Catalysed by enolase 1/2/3: eno (J3U78_08590).
  2-Phospho-D-glycerate <=> 3-Phospho-D-glycerate (R01518, EC 5.4.2.11, 5.4.2.12). Catalysed by 2,3-bisphosphoglycerate-dependent phosphoglycerate mutase: J3U78_10985, J3U78_12920, J3U78_13840; 2,3-bisphosphoglycerate-independent phosphoglycerate mutase: J3U78_08595.
  Ammonia <=> Carbamoyl phosphate. ATP + Ammonia + HCO3- <=> ADP + Carbamoyl phosphate + H2O (R00150, EC 2.7.2.2). Catalysed by carbamate kinase: arcC (J3U78_13305).
  Ammonia <=> L-Glutamine. L-Glutamine + H2O <=> L-Glutamate + Ammonia (R00256, EC 3.5.1.2). Catalysed by phosphoribosylformylglycinamidine synthase subunit PurQ / glutaminase: purQ (J3U78_10050).
  L-Proline <=> (S)-1-Pyrroline-5-carboxylate. L-Proline + NAD+ <=> (S)-1-Pyrroline-5-carboxylate + NADH + H+ (R01248, EC 1.5.1.2). Catalysed by pyrroline-5-carboxylate reductase: proC (J3U78_02570).
  L-Proline <=> (S)-1-Pyrroline-5-carboxylate. L-Proline + NADP+ <=> (S)-1-Pyrroline-5-carboxylate + NADPH + H+ (R01251, EC 1.5.1.2). Catalysed by pyrroline-5-carboxylate reductase: proC.
  L-Proline <=> (S)-1-Pyrroline-5-carboxylate. L-Proline + Quinone <=> (S)-1-Pyrroline-5-carboxylate + Hydroquinone (R01253, EC 1.5.5.2). Catalysed by proline dehydrogenase: J3U78_03870.
  ATP + Glycerol <=> ADP + sn-Glycerol 3-phosphate (R00847, EC 2.7.1.30). Catalysed by glycerol kinase: glpK (J3U78_05385).
  CDP-diacylglycerol <=> Phosphatidylserine. CDP-diacylglycerol + L-Serine <=> CMP + Phosphatidylserine (R01800, EC 2.7.8.8). Catalysed by CDP-diacylglycerol---serine O-phosphatidyltransferase: pssA (J3U78_01020).
  Phosphatidylserine <=> Phosphatidylethanolamine. Phosphatidylserine <=> Phosphatidylethanolamine + CO2 (R02055, EC 4.1.1.65). Catalysed by phosphatidylserine decarboxylase: psd (J3U78_01015).
  Phosphatidate <=> CDP-diacylglycerol. CTP + Phosphatidate <=> Diphosphate + CDP-diacylglycerol (R01799, EC 2.7.7.41). Catalysed by phosphatidate cytidylyltransferase: J3U78_05610.
  Phosphatidate <=> 1-Acyl-sn-glycerol 3-phosphate. Phosphatidate + CoA <=> 1-Acyl-sn-glycerol 3-phosphate + Acyl-CoA (R02241, EC 2.3.1.51). Catalysed by 1-acyl-sn-glycerol-3-phosphate acyltransferase: J3U78_03205, J3U78_05045.
  1,2-Diacyl-sn-glycerol <=> Phosphatidate. ATP + 1,2-Diacyl-sn-glycerol <=> ADP + Phosphatidate (R02240, EC 2.7.1.107). Catalysed by diacylglycerol kinase (ATP): J3U78_09940.
  ADP <=> ATP. ATP + NDP <=> ADP + Nucleoside triphosphate (R00331, EC 2.7.4.6). Catalysed by nucleoside-diphosphate kinase: ndk (J3U78_04980).
  L-Ornithine <=> L-Glutamate 5-semialdehyde. L-Ornithine + 2-Oxoglutarate <=> L-Glutamate 5-semialdehyde + L-Glutamate (R00667, EC 2.6.1.13). Catalysed by ornithine--oxo-acid transaminase: J3U78_07840.
  N-Acetyl-L-glutamate 5-semialdehyde <=> N-Acetyl-L-glutamate 5-phosphate. N-Acetyl-L-glutamate 5-semialdehyde + Orthophosphate + NADP+ <=> N-Acetyl-L-glutamate 5-phosphate + NADPH + H+ (R03443, EC 1.2.1.38). Catalysed by N-acetyl-gamma-glutamyl-phosphate reductase: J3U78_07310.
  S-Adenosylmethioninamine + Putrescine <=> Spermidine. S-Adenosylmethioninamine + Putrescine <=> 5'-Methylthioadenosine + Spermidine (R01920, EC 2.5.1.16). Catalysed by spermidine synthase: speE (J3U78_09365).
  sn-Glycerol 3-phosphate <=> Glycerone phosphate. sn-Glycerol 3-phosphate + NAD+ <=> Glycerone phosphate + NADH + H+ (R00842, EC 1.1.1.94). Catalysed by glycerol-3-phosphate dehydrogenase (NAD(P)+): J3U78_05030.
  sn-Glycerol 3-phosphate <=> Glycerone phosphate. sn-Glycerol 3-phosphate + NADP+ <=> Glycerone phosphate + NADPH + H+ (R00844, EC 1.1.1.94). Catalysed by glycerol-3-phosphate dehydrogenase (NAD(P)+): J3U78_05030.
  sn-Glycerol 3-phosphate <=> Glycerone phosphate. sn-Glycerol 3-phosphate + FAD <=> Glycerone phosphate + FADH2 (R00848, EC 1.1.5.3). Catalysed by glycerol-3-phosphate dehydrogenase: J3U78_05380, J3U78_19160.
  sn-Glycerol 3-phosphate <=> 1-Acyl-sn-glycerol 3-phosphate. Acyl phosphate + sn-Glycerol 3-phosphate <=> 1-Acyl-sn-glycerol 3-phosphate + Orthophosphate (R12241, EC 2.3.1.275). Catalysed by acyl phosphate:glycerol-3-phosphate acyltransferase: plsY (J3U78_04280), J3U78_16770.
  D-Ribulose 5-phosphate <=> D-Xylulose 5-phosphate (R01529, EC 5.1.3.1). Catalysed by ribulose-phosphate 3-epimerase: J3U78_06000.
  2-Polyprenyl-6-methoxy-1,4-benzoquinone <=> 2-Polyprenyl-3-methyl-6-methoxy-1,4-benzoquinone. 2-Polyprenyl-6-methoxy-1,4-benzoquinone + S-Adenosyl-L-methionine <=> 2-Polyprenyl-3-methyl-6-methoxy-1,4-benzoquinone + S-Adenosyl-L-homocysteine (R08774). Catalysed by demethylmenaquinone methyltransferase / 2-methoxy-6-polyprenyl-1,4-benzoquinol methylase: J3U78_04990.
  D-Fructose 6-phosphate <=> D-Fructose 1,6-bisphosphate. ATP + D-Fructose 6-phosphate <=> ADP + D-Fructose 1,6-bisphosphate (R00756, EC 2.7.1.11). Catalysed by 6-phosphofructokinase 1: pfkA (J3U78_00780).
  D-Fructose 1,6-bisphosphate <=> Glycerone phosphate + D-Glyceraldehyde 3-phosphate (R01068, EC 4.1.2.13). Catalysed by fructose-bisphosphate aldolase, class II: J3U78_18605.
  D-Glyceraldehyde 3-phosphate <=> Glycerone phosphate (R01015, EC 5.3.1.1). Catalysed by triosephosphate isomerase (TIM): J3U78_08600.
  D-Glyceraldehyde 3-phosphate <=> 3-Phospho-D-glyceroyl phosphate. D-Glyceraldehyde 3-phosphate + Orthophosphate + NAD+ <=> 3-Phospho-D-glyceroyl phosphate + NADH + H+ (R01061, EC 1.2.1.12, 1.2.1.59). Catalysed by glyceraldehyde 3-phosphate dehydrogenase (phosphorylating): gap (J3U78_08610); glyceraldehyde-3-phosphate dehydrogenase (NAD(P)+) (phosphorylating): J3U78_00855.
  D-Glyceraldehyde 3-phosphate <=> 3-Phospho-D-glyceroyl phosphate. D-Glyceraldehyde 3-phosphate + Orthophosphate + NADP+ <=> 3-Phospho-D-glyceroyl phosphate + NADPH + H+ (R01063, EC 1.2.1.59). Catalysed by glyceraldehyde-3-phosphate dehydrogenase (NAD(P)+) (phosphorylating): J3U78_00855.
  D-Glyceraldehyde 3-phosphate + D-Fructose 6-phosphate <=> D-Erythrose 4-phosphate + D-Xylulose 5-phosphate. D-Fructose 6-phosphate + D-Glyceraldehyde 3-phosphate <=> D-Erythrose 4-phosphate + D-Xylulose 5-phosphate (R01067, EC 2.2.1.1). Catalysed by transketolase: tkt (J3U78_05330).
  D-Glyceraldehyde 3-phosphate + Sedoheptulose 7-phosphate <=> D-Xylulose 5-phosphate + D-Ribose 5-phosphate. Sedoheptulose 7-phosphate + D-Glyceraldehyde 3-phosphate <=> D-Ribose 5-phosphate + D-Xylulose 5-phosphate (R01641, EC 2.2.1.1). Catalysed by transketolase: tkt.
  D-Ribose 5-phosphate <=> 5-Phospho-alpha-D-ribose 1-diphosphate. ATP + D-Ribose 5-phosphate <=> AMP + 5-Phospho-alpha-D-ribose 1-diphosphate (R01049, EC 2.7.6.1). Catalysed by ribose-phosphate pyrophosphokinase: J3U78_15680.
  D-Ribose 5-phosphate <=> D-Ribulose 5-phosphate (R01056, EC 5.3.1.6). Catalysed by ribose 5-phosphate isomerase B: rpiB (J3U78_18690).
  D-Glyceraldehyde 3-phosphate + Sedoheptulose 7-phosphate <=> D-Erythrose 4-phosphate + D-Fructose 6-phosphate. Sedoheptulose 7-phosphate + D-Glyceraldehyde 3-phosphate <=> D-Erythrose 4-phosphate + D-Fructose 6-phosphate (R08575, EC 2.2.1.2). Catalysed by transaldolase: fsa (J3U78_18610).
  D-Fructose 6-phosphate <=> D-Fructose 1,6-bisphosphate. D-Fructose 1,6-bisphosphate + H2O <=> D-Fructose 6-phosphate + Orthophosphate (R00762, EC 3.1.3.11). Catalysed by fructose-1,6-bisphosphatase II: glpX (J3U78_18620).
  2-Oxoadipate <=> Glutaryl-CoA. 2-Oxoadipate + CoA + NAD+ <=> Glutaryl-CoA + CO2 + NADH + H+ (R01933, EC 1.2.1.-). Catalysed by dihydrolipoyl dehydrogenase: lpdA; 2-oxoglutarate dehydrogenase E2 component (dihydrolipoamide succinyltransferase): odhB.
  Indole <=> L-Tryptophan. L-Serine + Indole <=> L-Tryptophan + H2O (R00674, EC 4.2.1.20). Catalysed by tryptophan synthase alpha chain: trpA; tryptophan synthase beta chain: trpB.
  S-Adenosyl-L-methionine <=> S-Adenosylmethioninamine. S-Adenosyl-L-methionine + H+ <=> S-Adenosylmethioninamine + CO2 (R00178, EC 4.1.1.50). Catalysed by S-adenosylmethionine decarboxylase: speD (J3U78_09355).
  meso-2,6-Diaminoheptanedioate <=> L-2-Amino-6-oxoheptanedioate. meso-2,6-Diaminoheptanedioate + NADP+ + H2O <=> L-2-Amino-6-oxoheptanedioate + Ammonia + NADPH + H+ (R02755, EC 1.4.1.16). Catalysed by diaminopimelate dehydrogenase: J3U78_01050.
  L-Arginine <=> Urea + L-Ornithine. L-Arginine + H2O <=> L-Ornithine + Urea (R00551, EC 3.5.3.1). Catalysed by arginase: rocF (J3U78_13150).
  L-Arginine <=> Agmatine. L-Arginine <=> Agmatine + CO2 (R00566, EC 4.1.1.19). Catalysed by arginine decarboxylase: J3U78_09360.
  Agmatine <=> Putrescine. Agmatine + H2O <=> Putrescine + Urea (R01157, EC 3.5.3.11). Catalysed by agmatinase: speB (J3U78_09370).
  Agmatine <=> N1-[(S)-3-amino-3-carboxypropyl]agmatine. N1-[(S)-3-amino-3-carboxypropyl]agmatine + NADP+ + H2O <=> Agmatine + L-Aspartate 4-semialdehyde + NADPH + H+ (R13291, EC 1.5.1.55). Catalysed by carboxyaminopropylagmatine dehydrogenase: J3U78_09375.
  N1-[(S)-3-amino-3-carboxypropyl]agmatine <=> N1-(3-Aminopropyl)agmatine. N1-[(S)-3-amino-3-carboxypropyl]agmatine <=> N1-(3-Aminopropyl)agmatine + CO2 (R13284, EC 4.1.1.127). Catalysed by carboxyaminopropylagmatine decarboxylase: nspC (J3U78_09380).
  Propanoyl-CoA <=> (S)-Methylmalonyl-CoA. ATP + Propanoyl-CoA + HCO3- <=> ADP + Orthophosphate + (S)-Methylmalonyl-CoA (R01859, EC 6.4.1.3). Catalysed by propionyl-CoA carboxylase beta subunit: J3U78_02540.
  Prephenate <=> 3-(4-Hydroxyphenyl)pyruvate. Prephenate + NAD+ <=> 3-(4-Hydroxyphenyl)pyruvate + CO2 + NADH + H+ (R01728, EC 1.3.1.12). Catalysed by prephenate dehydrogenase: J3U78_04950.
  Isocitrate <=> Oxalosuccinate. Isocitrate + NADP+ <=> Oxalosuccinate + NADPH + H+ (R01899, EC 1.1.1.42). Catalysed by isocitrate dehydrogenase: icd (J3U78_00805).
  Oxalosuccinate <=> 2-Oxoglutarate. Oxalosuccinate <=> 2-Oxoglutarate + CO2 (R00268, EC 1.1.1.42). Catalysed by isocitrate dehydrogenase: icd.
  (S)-Malate <=> Oxaloacetate. (S)-Malate + Quinone <=> Oxaloacetate + Hydroquinone (R00361, EC 1.1.5.4). Catalysed by malate dehydrogenase (quinone): J3U78_14955.
  (S)-Malate <=> Fumarate. (S)-Malate <=> Fumarate + H2O (R01082, EC 4.2.1.2). Catalysed by fumarate hydratase, class I: J3U78_09210; fumarate hydratase, class II: fumC (J3U78_12540).
  1D-myo-Inositol 3-phosphate <=> myo-Inositol. 1D-myo-Inositol 3-phosphate + H2O <=> myo-Inositol + Orthophosphate (R01187, EC 3.1.3.25). Catalysed by myo-inositol-1(or 4)-monophosphatase: J3U78_06470.
  L-Homoserine <=> O-Succinyl-L-homoserine. Succinyl-CoA + L-Homoserine <=> CoA + O-Succinyl-L-homoserine (R01777, EC 2.3.1.46). Catalysed by homoserine O-succinyltransferase/O-acetyltransferase: metA (J3U78_21665).
  O-Succinyl-L-homoserine <=> Succinate + L-Cystathionine. O-Succinyl-L-homoserine + L-Cysteine <=> L-Cystathionine + Succinate (R03260, EC 2.5.1.48). Catalysed by cystathionine gamma-synthase: J3U78_10155.
  Succinate <=> Succinyl-CoA. ATP + Succinate + CoA <=> ADP + Orthophosphate + Succinyl-CoA (R00405, EC 6.2.1.5). Catalysed by succinyl-CoA synthetase alpha subunit: sucD (J3U78_05845); succinyl-CoA synthetase beta subunit: sucC (J3U78_05850).
  Succinate <=> Fumarate. Quinone + Succinate <=> Hydroquinone + Fumarate (R02164, EC 1.3.5.1). Catalysed by succinate dehydrogenase flavoprotein subunit: sdhA (J3U78_01165); succinate dehydrogenase iron-sulfur subunit: sdhB (J3U78_01170); succinate dehydrogenase cytochrome b subunit: J3U78_01160.
  Succinate <=> Succinyl-CoA. Succinyl-CoA + Acetate <=> Acetyl-CoA + Succinate (R10343, EC 2.8.3.18). Catalysed by succinyl-CoA:acetate CoA-transferase: J3U78_14520.
  L-Threonine <=> 2-Oxobutanoate. L-Threonine <=> 2-Oxobutanoate + Ammonia (R00996, EC 4.3.1.19). Catalysed by threonine dehydratase: ilvA.
  Fe-coproporphyrin III <=> Coproporphyrin III. Fe-coproporphyrin III + 2 H+ <=> Coproporphyrin III + Fe2+ (R11329, EC 4.99.1.9). Catalysed by protoporphyrin/coproporphyrin ferrochelatase: hemH.
  Aminofructose 6-phosphate <=> Iminoerythrose 4-phosphate. Aminofructose 6-phosphate + D-Ribose 5-phosphate <=> Iminoerythrose 4-phosphate + Sedoheptulose 7-phosphate (R06590, EC 2.2.1.1). Catalysed by transketolase: tkt.
  4,4'-Diapolycopenedial <=> 4,4'-Diapolycopene-4,4'-dioate. 4,4'-Diapolycopenedial + 2 H2O + 2 Acceptor <=> 4,4'-Diapolycopene-4,4'-dioate + 2 Reduced acceptor (R11914, EC 1.2.99.10). Catalysed by 4,4'-diapolycopenoate synthase / 4,4'-diaponeurosporenal dehydrogenase: J3U78_06760.
  AMP <=> ADP. ATP + AMP <=> 2 ADP (R00127, EC 2.7.4.3). Catalysed by adenylate kinase: J3U78_13400.
  IMP <=> 1-(5'-Phosphoribosyl)-5-formamido-4-imidazolecarboxamide. IMP + H2O <=> 1-(5'-Phosphoribosyl)-5-formamido-4-imidazolecarboxamide (R01127, EC 3.5.4.10). Catalysed by phosphoribosylaminoimidazolecarboxamide formyltransferase / IMP cyclohydrolase: purH (J3U78_10025).
  IMP <=> Xanthosine 5'-phosphate. IMP + NAD+ + H2O <=> Xanthosine 5'-phosphate + NADH + H+ (R01130, EC 1.1.1.205). Catalysed by IMP dehydrogenase: guaB (J3U78_15390).
  Xanthosine 5'-phosphate <=> Xanthine. Xanthosine 5'-phosphate + Diphosphate <=> Xanthine + 5-Phospho-alpha-D-ribose 1-diphosphate (R02142, EC 2.4.2.22, 2.4.2.8). Catalysed by hypoxanthine phosphoribosyltransferase: hpt (J3U78_15865); xanthine phosphoribosyltransferase: J3U78_05255.
  Xanthosine <=> Xanthine. Xanthosine + Orthophosphate <=> Xanthine + alpha-D-Ribose 1-phosphate (R02297, EC 2.4.2.1). Catalysed by purine-nucleoside phosphorylase: deoD (J3U78_03990).
  Sulfate <=> Adenylyl sulfate. ATP + Sulfate <=> Diphosphate + Adenylyl sulfate (R00529, EC 2.7.7.4). Catalysed by sulfate adenylyltransferase: J3U78_10245.
  Ethanol <=> Acetaldehyde. Ethanol + NAD+ <=> Acetaldehyde + NADH + H+ (R00754, EC 1.1.1.1). Catalysed by S-(hydroxymethyl)glutathione dehydrogenase / alcohol dehydrogenase: J3U78_12625.
  5-Phosphoribosylamine <=> 5-Phospho-alpha-D-ribose 1-diphosphate. 5-Phosphoribosylamine + Diphosphate + L-Glutamate <=> L-Glutamine + 5-Phospho-alpha-D-ribose 1-diphosphate + H2O (R01072, EC 2.4.2.14). Catalysed by amidophosphoribosyltransferase: J3U78_10040.
  L-Leucine <=> 4-Methyl-2-oxopentanoate. L-Leucine + H2O + NAD+ <=> 4-Methyl-2-oxopentanoate + Ammonia + NADH + H+ (R01088, EC 1.4.1.9). Catalysed by leucine dehydrogenase: bcd.
  L-Leucine <=> 4-Methyl-2-oxopentanoate. L-Leucine + 2-Oxoglutarate <=> 4-Methyl-2-oxopentanoate + L-Glutamate (R01090, EC 2.6.1.42). Catalysed by branched-chain amino acid aminotransferase: J3U78_04555, J3U78_05275.
  Butanoyl-CoA <=> Crotonoyl-CoA. Butanoyl-CoA + FAD <=> FADH2 + Crotonoyl-CoA (R01175, EC 1.3.8.1, 1.3.8.7). Catalysed by butyryl-CoA dehydrogenase: J3U78_18570; acyl-CoA dehydrogenase: J3U78_16955.
  Apo-[acyl-carrier protein] <=> Acyl-carrier protein. CoA + Apo-[acyl-carrier protein] <=> Adenosine 3',5'-bisphosphate + Acyl-carrier protein (R01625, EC 2.7.8.7). Catalysed by holo-[acyl-carrier protein] synthase: J3U78_12010.
  N-Acetylornithine <=> N-Acetyl-L-glutamate 5-semialdehyde. N-Acetylornithine + 2-Oxoglutarate <=> N-Acetyl-L-glutamate 5-semialdehyde + L-Glutamate (R02283, EC 2.6.1.11). Catalysed by acetylornithine/N-succinyldiaminopimelate aminotransferase: J3U78_07295.
  (S)-2-Methylbutanoyl-CoA <=> 2-Methylbut-2-enoyl-CoA. (S)-2-Methylbutanoyl-CoA + Acceptor <=> 2-Methylbut-2-enoyl-CoA + Reduced acceptor (R03172, EC 1.3.8.1, 1.3.8.7). Catalysed by butyryl-CoA dehydrogenase: J3U78_18570; acyl-CoA dehydrogenase: J3U78_16955.
  Links (S)-2-Methylbutanoyl-CoA and CoA. (S)-2-Methylbutanoyl-CoA + Enzyme N6-(dihydrolipoyl)lysine <=> CoA + [Dihydrolipoyllysine-residue (2-methylpropanoyl)transferase] S-(2-methylbutanoyl)dihydrolipoyllysine (R03174, EC 2.3.1.168). Catalysed by 2-oxoisovalerate dehydrogenase E2 component (dihydrolipoyl transacylase): J3U78_02500.
  5-Phosphoribosylamine <=> 5'-Phosphoribosylglycinamide. ATP + 5-Phosphoribosylamine + Glycine <=> ADP + Orthophosphate + 5'-Phosphoribosylglycinamide (R04144, EC 6.3.4.13). Catalysed by phosphoribosylamine---glycine ligase: purD (J3U78_10020).
  5'-Phosphoribosylglycinamide <=> 5'-Phosphoribosyl-N-formylglycinamide. 10-Formyltetrahydrofolate + 5'-Phosphoribosylglycinamide <=> Tetrahydrofolate + 5'-Phosphoribosyl-N-formylglycinamide (R04325, EC 2.1.2.2). Catalysed by phosphoribosylglycinamide formyltransferase 1: purN (J3U78_10030).
  5'-Phosphoribosyl-N-formylglycinamide <=> 2-(Formamido)-N1-(5'-phosphoribosyl)acetamidine. ATP + 5'-Phosphoribosyl-N-formylglycinamide + L-Glutamine + H2O <=> ADP + Orthophosphate + 2-(Formamido)-N1-(5'-phosphoribosyl)acetamidine + L-Glutamate (R04463, EC 6.3.5.3). Catalysed by phosphoribosylformylglycinamidine synthase subunit PurS: purS (J3U78_10055); phosphoribosylformylglycinamidine synthase subunit PurQ / glutaminase: purQ; phosphoribosylformylglycinamidine synthase subunit PurL: purL (J3U78_10045).
  2-(Formamido)-N1-(5'-phosphoribosyl)acetamidine <=> Aminoimidazole ribotide. ATP + 2-(Formamido)-N1-(5'-phosphoribosyl)acetamidine <=> ADP + Orthophosphate + Aminoimidazole ribotide (R04208, EC 6.3.3.1). Catalysed by phosphoribosylformylglycinamidine cyclo-ligase: J3U78_10035.
  Aminoimidazole ribotide <=> 5-Carboxyamino-1-(5-phospho-D-ribosyl)imidazole. ATP + Aminoimidazole ribotide + HCO3- <=> ADP + Orthophosphate + 5-Carboxyamino-1-(5-phospho-D-ribosyl)imidazole (R07404, EC 6.3.4.18). Catalysed by 5-(carboxyamino)imidazole ribonucleotide synthase: purK (J3U78_10060).
  5-Carboxyamino-1-(5-phospho-D-ribosyl)imidazole <=> 1-(5-Phospho-D-ribosyl)-5-amino-4-imidazolecarboxylate (R07405, EC 5.4.99.18). Catalysed by 5-(carboxyamino)imidazole ribonucleotide mutase: purE (J3U78_10065).
  1-(5-Phospho-D-ribosyl)-5-amino-4-imidazolecarboxylate <=> 1-(5'-Phosphoribosyl)-5-amino-4-(N-succinocarboxamide)-imidazole. ATP + 1-(5-Phospho-D-ribosyl)-5-amino-4-imidazolecarboxylate + L-Aspartate <=> ADP + Orthophosphate + 1-(5'-Phosphoribosyl)-5-amino-4-(N-succinocarboxamide)-imidazole (R04591, EC 6.3.2.6). Catalysed by phosphoribosylaminoimidazole-succinocarboxamide synthase: J3U78_12635.
  1-(5'-Phosphoribosyl)-5-amino-4-imidazolecarboxamide <=> 1-(5'-Phosphoribosyl)-5-formamido-4-imidazolecarboxamide. 10-Formyltetrahydrofolate + 1-(5'-Phosphoribosyl)-5-amino-4-imidazolecarboxamide <=> Tetrahydrofolate + 1-(5'-Phosphoribosyl)-5-formamido-4-imidazolecarboxamide (R04560, EC 2.1.2.3). Catalysed by phosphoribosylaminoimidazolecarboxamide formyltransferase / IMP cyclohydrolase: purH.
  2-Octaprenyl-6-methoxy-1,4-benzoquinone <=> 2-Octaprenyl-3-methyl-6-methoxy-1,4-benzoquinone. 2-Octaprenyl-6-methoxy-1,4-benzoquinone + S-Adenosyl-L-methionine <=> 2-Octaprenyl-3-methyl-6-methoxy-1,4-benzoquinone + S-Adenosyl-L-homocysteine (R04990). Catalysed by demethylmenaquinone methyltransferase / 2-methoxy-6-polyprenyl-1,4-benzoquinol methylase: J3U78_04990.
  Sucrose 6'-phosphate <=> Sucrose. Sucrose 6'-phosphate + H2O <=> Sucrose + Orthophosphate (R00805, EC 3.1.3.24). Catalysed by sucrose-6-phosphatase: J3U78_16335.
  (S)-3-Methyl-2-oxopentanoic acid + Enzyme N6-(lipoyl)lysine <=> [Dihydrolipoyllysine-residue (2-methylpropanoyl)transferase] S-(2-methylbutanoyl)dihydrolipoyllysine + CO2 (R04225, EC 1.2.4.4). Catalysed by 2-oxoisovalerate dehydrogenase E1 component subunit alpha: J3U78_02490; 2-oxoisovalerate dehydrogenase E1 component subunit beta: J3U78_02495.
  Enzyme N6-(dihydrolipoyl)lysine + NAD+ <=> Enzyme N6-(lipoyl)lysine + NADH + H+ (R07618, EC 1.8.1.4). Catalysed by dihydrolipoyl dehydrogenase: lpdA.

## Other genes on the map
  plsX (J3U78_05945): phosphate acyltransferase PlsX [K03621; EC 2.3.1.274]

## Modules complete in this genome
  Valine/isoleucine biosynthesis, pyruvate => valine / 2-oxobutanoate => isoleucine (M00019)
  Cysteine biosynthesis, serine => cysteine (M00021)
  Shikimate pathway, phosphoenolpyruvate + erythrose-4P => chorismate (M00022)
  Riboflavin biosynthesis, plants and bacteria, GTP => riboflavin/FMN/FAD (M00125)
  C10-C20 isoprenoid biosynthesis, bacteria (M00364)
  Pantothenate biosynthesis, valine/L-aspartate => pantothenate (M00119)
  Threonine biosynthesis, aspartate => homoserine => threonine (M00018)
  C5 isoprenoid biosynthesis, non-mevalonate pathway (M00096)
  Leucine biosynthesis, 2-oxoisovalerate => 2-oxoisocaproate (M00432)
